Terpenoid backbone biosynthesis in Prochlorococcus marinus subsp. pastoris str. CCMP1986
Subsystem of Model Exported from COBRA Toolbox (Robaina/cgem_galapagos), a genome-scale metabolic model of Prochlorococcus marinus subsp. pastoris str. CCMP1986. It holds 15 reactions and 10 genes.

- Pyruvate + D-Glyceraldehyde 3-phosphate -> CO2 + 1-Deoxy-D-xylulose 5-phosphate in the cytoplasm. 1-Deoxy-D-xylulose-5-phosphate pyruvate-lyase, encoded by COBRAProtein330 [PMM0907].
- NADPH + H+ + 1-Deoxy-D-xylulose 5-phosphate -> NADP+ + 2-C-Methyl-D-erythritol 4-phosphate in the cytoplasm. 1-Deoxy-D-xylulose-5-phosphate isomeroreductase, encoded by COBRAProtein393 [PMM1142].
- CTP + 2-C-Methyl-D-erythritol 4-phosphate -> Diphosphate + 4-(Cytidine 5-diphospho)-2-C-methyl-D-erythritol in the cytoplasm. CTP: 2-C-Methyl-D-erythritol 4-phosphate cytidylyltransferase, encoded by COBRAProtein176 [PMM0454] and COBRAProtein432 [PMM1280].
- ATP + 4-(Cytidine 5-diphospho)-2-C-methyl-D-erythritol <-> ADP + 2-Phospho-4-(cytidine 5-diphospho)-2-C-methyl-D-erythritol in the cytoplasm. ATP:4-(Cytidine 5-diphospho)-2-C-methyl-D-erythritol 2-phosphotransferase, encoded by COBRAProtein339 [PMM0932].
- 2-Phospho-4-(cytidine 5-diphospho)-2-C-methyl-D-erythritol -> CMP + 2-C-Methyl-D-erythritol 2_4-cyclodiphosphate in the cytoplasm. 2-Phospho-4-(cytidine 5-diphospho)-2-C-methyl-D-erythritol CMP-lyase, encoded by COBRAProtein176 [PMM0454] and COBRAProtein432 [PMM1280].
- 2 Reduced ferredoxin + 2-C-Methyl-D-erythritol 2_4-cyclodiphosphate -> H2O + 2 Oxidized ferredoxin + 1-Hydroxy-2-methyl-2-butenyl 4-diphosphate in the cytoplasm. (E)-4-hydroxy-3-methylbut-2-en-1-yl-diphosphate:oxidized ferredoxin oxidoreductase, encoded by COBRAProtein261 [PMM0676].
- NADPH + H+ + 1-Hydroxy-2-methyl-2-butenyl 4-diphosphate -> H2O + NADP+ + Isopentenyl diphosphate in the cytoplasm. isopentenyl-diphosphate:NAD(P)+ oxidoreductase, encoded by COBRAProtein107 [PMM0264].
- Isopentenyl diphosphate + Dimethylallyl diphosphate -> Diphosphate + Geranyl diphosphate in the cytoplasm. Dimethylallyl-diphosphate:isopentenyl-diphosphate dimethylallyltranstransferase, encoded by COBRAProtein374 [PMM1070].
- Isopentenyl diphosphate + Geranyl diphosphate -> Diphosphate + trans_trans-Farnesyl diphosphate in the cytoplasm. Geranyl-diphosphate:isopentenyl-diphosphate geranyltrans-transferase, encoded by COBRAProtein374 [PMM1070].
- Isopentenyl diphosphate + trans_trans-Farnesyl diphosphate -> Diphosphate + Geranylgeranyl diphosphate in the cytoplasm. trans,trans-Farnesyl-diphosphate:isopentenyl-diphosphate farnesyltranstransferase, encoded by COBRAProtein374 [PMM1070].
- 3 NADPH + 3 H+ + Geranylgeranyl diphosphate -> 3 NADP+ + Phytyl diphosphate in the cytoplasm. geranylgeranyl reductase, encoded by COBRAProtein278 [PMM0760].
- 8 Isopentenyl diphosphate + trans_trans-Farnesyl diphosphate -> 8 Diphosphate + di-trans_poly-cis-Undecaprenyl diphosphate in the cytoplasm. (2E,6E)-farnesyl-diphosphate:isopentenyl-diphosphate cistransferase, encoded by COBRAProtein384 [PMM1092].
- 5 Isopentenyl diphosphate + trans_trans-Farnesyl diphosphate <-> 5 Diphosphate + all-trans-Octaprenyl diphosphate in the cytoplasm. (2E,6E)-farnesyl-diphosphate:isopentenyl-diphosphate farnesyltranstransferase (adding 5 isopentenyl units), no gene assigned.
- NADPH + H+ + 1-Hydroxy-2-methyl-2-butenyl 4-diphosphate -> H2O + NADP+ + Dimethylallyl diphosphate in the cytoplasm. dimethyallyl diphosphate:NADP+ oxidoreductase, encoded by COBRAProtein107 [PMM0264].
- NADH + H+ + 1-Hydroxy-2-methyl-2-butenyl 4-diphosphate -> H2O + NAD+ + Isopentenyl diphosphate in the cytoplasm. isopentenyl-diphosphate:NAD+ oxidoreductase, encoded by COBRAProtein107 [PMM0264].